A KEGG organism pathway
Organism: Ottowia testudinis (Prokaryotes > Bacteria > Betaproteobacteria > Ottowia) (part 1 of 2)
Projected from a reference pathway through KEGG orthologs, so not all of it need apply to this organism.

Reaction sequence 1
1. Catechol <=> 2-Hydroxymuconate semialdehyde. Catechol + Oxygen <=> 2-Hydroxymuconate semialdehyde (R00816, EC 1.13.11.2). Catalysed by catechol 2,3-dioxygenase: J1M35_00070.
2. 2-Hydroxymuconate semialdehyde <=> 2-Hydroxymuconate. 2-Hydroxymuconate semialdehyde + NAD+ + H2O <=> 2-Hydroxymuconate + NADH + H+ (R02762, EC 1.2.1.85). Catalysed by aminomuconate-semialdehyde/2-hydroxymuconate-6-semialdehyde dehydrogenase: J1M35_00060.
3. 2-Hydroxymuconate <=> gamma-Oxalocrotonate (R03966, EC 5.3.2.6). Catalysed by 4-oxalocrotonate tautomerase: J1M35_00020.
4. gamma-Oxalocrotonate <=> 2-Hydroxy-2,4-pentadienoate. gamma-Oxalocrotonate <=> 2-Hydroxy-2,4-pentadienoate + CO2 (R02602, EC 4.1.1.77). Catalysed by 2-oxo-3-hexenedioate decarboxylase: dmpH (J1M35_00030).
5. 2-Hydroxy-2,4-pentadienoate <=> 4-Hydroxy-2-oxopentanoate. 2-Hydroxy-2,4-pentadienoate + H2O <=> 4-Hydroxy-2-oxopentanoate (R02601, EC 4.2.1.80). Catalysed by 2-oxopent-4-enoate/cis-2-oxohex-4-enoate hydratase: dmpE (J1M35_00055).
6. 4-Hydroxy-2-oxopentanoate <=> Pyruvate + Acetaldehyde. Acetaldehyde + Pyruvate <=> 4-Hydroxy-2-oxopentanoate (R00750, EC 4.1.3.39). Catalysed by 4-hydroxy-2-oxovalerate/4-hydroxy-2-oxohexanoate aldolase: dmpG (J1M35_00045).
7. Acetaldehyde <=> Acetyl-CoA. Acetaldehyde + CoA + NAD+ <=> Acetyl-CoA + NADH + H+ (R00228, EC 1.2.1.10). Catalysed by acetaldehyde/propanal dehydrogenase: J1M35_00050.
8. New starting compound: 4-Methylcatechol <=> 2-Hydroxy-5-methyl-cis,cis-muconic semialdehyde. 4-Methylcatechol + Oxygen <=> 2-Hydroxy-5-methyl-cis,cis-muconic semialdehyde (R05295, EC 1.13.11.2). Catalysed by catechol 2,3-dioxygenase: J1M35_00070.
9. 2-Hydroxy-5-methyl-cis,cis-muconic semialdehyde <=> 2-Hydroxy-5-methyl-cis,cis-muconate. 2-Hydroxy-5-methyl-cis,cis-muconic semialdehyde + NAD+ + H2O <=> 2-Hydroxy-5-methyl-cis,cis-muconate + NADH + H+ (R05353, EC 1.2.1.85). Catalysed by aminomuconate-semialdehyde/2-hydroxymuconate-6-semialdehyde dehydrogenase: J1M35_00060.
10. 2-Hydroxy-5-methyl-cis,cis-muconate <=> 2-Oxo-5-methyl-cis-muconate (R05389, EC 5.3.2.6). Catalysed by 4-oxalocrotonate tautomerase: J1M35_00020.
11. 2-Oxo-5-methyl-cis-muconate <=> 2-Hydroxy-cis-hex-2,4-dienoate. 2-Oxo-5-methyl-cis-muconate <=> 2-Hydroxy-cis-hex-2,4-dienoate + CO2 (R05374, EC 4.1.1.77). Catalysed by 2-oxo-3-hexenedioate decarboxylase: dmpH.
12. 2-Hydroxy-cis-hex-2,4-dienoate <=> 4-Hydroxy-2-oxohexanoic acid. 2-Hydroxy-cis-hex-2,4-dienoate + H2O <=> 4-Hydroxy-2-oxohexanoic acid (R05864, EC 4.2.1.132). Catalysed by 2-oxopent-4-enoate/cis-2-oxohex-4-enoate hydratase: dmpE.
13. 4-Hydroxy-2-oxohexanoic acid <=> Pyruvate + Propanal. Propanal + Pyruvate <=> 4-Hydroxy-2-oxohexanoic acid (R05298, EC 4.1.3.43). Catalysed by 4-hydroxy-2-oxovalerate/4-hydroxy-2-oxohexanoate aldolase: dmpG.
14. Propanal <=> Propanoyl-CoA. Propanal + NAD+ + CoA <=> Propanoyl-CoA + NADH + H+ (R09097, EC 1.2.1.87). Catalysed by acetaldehyde/propanal dehydrogenase: J1M35_00050.

Reaction sequence 2
1. D-Fructose 6-phosphate + D-Glyceraldehyde 3-phosphate <=> D-Erythrose 4-phosphate + D-Xylulose 5-phosphate (R01067, EC 2.2.1.1). Catalysed by transketolase: J1M35_01310.
2. D-Erythrose 4-phosphate + D-Fructose 6-phosphate <=> Sedoheptulose 7-phosphate + D-Glyceraldehyde 3-phosphate. Sedoheptulose 7-phosphate + D-Glyceraldehyde 3-phosphate <=> D-Erythrose 4-phosphate + D-Fructose 6-phosphate (R08575, EC 2.2.1.2). Catalysed by transaldolase: tal (J1M35_04885).
3. Sedoheptulose 7-phosphate + D-Glyceraldehyde 3-phosphate <=> D-Ribose 5-phosphate + D-Xylulose 5-phosphate (R01641, EC 2.2.1.1). Catalysed by transketolase: J1M35_01310.
4. D-Xylulose 5-phosphate <=> D-Ribulose 5-phosphate. D-Ribulose 5-phosphate <=> D-Xylulose 5-phosphate (R01529, EC 5.1.3.1). Catalysed by ribulose-phosphate 3-epimerase: rpe (J1M35_02835).
5. D-Ribulose 5-phosphate <=> D-Ribose 5-phosphate. D-Ribose 5-phosphate <=> D-Ribulose 5-phosphate (R01056, EC 5.3.1.6). Catalysed by ribose 5-phosphate isomerase A: rpiA (J1M35_11215).

Reaction sequence 3
1. Benzene <=> Phenol. Benzene + Oxygen + NADH + H+ <=> Phenol + NAD+ + H2O (R10042, EC 1.14.13.244). Catalysed by phenol/toluene 2-monooxygenase (NADH) P3/A3: J1M35_00090; phenol/toluene 2-monooxygenase (NADH) P1/A1: J1M35_00100; phenol/toluene 2-monooxygenase (NADH) P2/A2: J1M35_00095; phenol/toluene 2-monooxygenase (NADH) P4/A4: J1M35_00085; phenol/toluene 2-monooxygenase (NADH) P5/A5: J1M35_00080; phenol/toluene 2-monooxygenase (NADH) P0/A0: J1M35_00105.
2. Phenol <=> Catechol. Phenol + Oxygen + NADH + H+ <=> Catechol + NAD+ + H2O (R10043, EC 1.14.13.244). Catalysed by phenol/toluene 2-monooxygenase (NADH) P3/A3: J1M35_00090; phenol/toluene 2-monooxygenase (NADH) P1/A1: J1M35_00100; phenol/toluene 2-monooxygenase (NADH) P2/A2: J1M35_00095; phenol/toluene 2-monooxygenase (NADH) P4/A4: J1M35_00085; phenol/toluene 2-monooxygenase (NADH) P5/A5: J1M35_00080; phenol/toluene 2-monooxygenase (NADH) P0/A0: J1M35_00105.

Reaction sequence 4 (genes listed for only part of it)
1. CO2 + D-Ribulose 1,5-bisphosphate <=> 3-Phospho-D-glycerate. Reaction R00024. No gene is listed for this step.
2. 3-Phospho-D-glycerate <=> 3-Phospho-D-glyceroyl phosphate. ATP + 3-Phospho-D-glycerate <=> ADP + 3-Phospho-D-glyceroyl phosphate (R01512, EC 2.7.2.3). Catalysed by phosphoglycerate kinase: J1M35_01505.
3. 3-Phospho-D-glyceroyl phosphate <=> D-Glyceraldehyde 3-phosphate. D-Glyceraldehyde 3-phosphate + Orthophosphate + NAD+ <=> 3-Phospho-D-glyceroyl phosphate + NADH + H+ (R01061, EC 1.2.1.12). Catalysed by glyceraldehyde 3-phosphate dehydrogenase (phosphorylating): gap (J1M35_01300).
4. D-Glyceraldehyde 3-phosphate <=> Glycerone phosphate (R01015, EC 5.3.1.1). Catalysed by triosephosphate isomerase (TIM): J1M35_07960.
5. D-Glyceraldehyde 3-phosphate + Glycerone phosphate <=> D-Fructose 1,6-bisphosphate. D-Fructose 1,6-bisphosphate <=> Glycerone phosphate + D-Glyceraldehyde 3-phosphate (R01068, EC 4.1.2.13). Catalysed by fructose-bisphosphate aldolase, class II: J1M35_01555.
6. D-Fructose 1,6-bisphosphate <=> D-Fructose 6-phosphate. D-Fructose 1,6-bisphosphate + H2O <=> D-Fructose 6-phosphate + Orthophosphate (R00762, EC 3.1.3.11). Catalysed by fructose-1,6-bisphosphatase I: J1M35_07655.
7. D-Fructose 6-phosphate + D-Glyceraldehyde 3-phosphate <=> D-Erythrose 4-phosphate + D-Xylulose 5-phosphate. Reaction R01067 (J1M35_01310), as in step 1 of reaction sequence 2.
8. D-Erythrose 4-phosphate + Glycerone phosphate <=> Sedoheptulose 1,7-bisphosphate. Sedoheptulose 1,7-bisphosphate <=> Glycerone phosphate + D-Erythrose 4-phosphate (R01829, EC 4.1.2.13). Catalysed by fructose-bisphosphate aldolase, class II: J1M35_01555.
9. From the product of step 7: D-Erythrose 4-phosphate + D-Fructose 6-phosphate <=> Sedoheptulose 7-phosphate + D-Glyceraldehyde 3-phosphate. Reaction R08575 (tal), as in step 2 of reaction sequence 2.
10. From the product of step 8: Sedoheptulose 1,7-bisphosphate <=> Sedoheptulose 7-phosphate. Reaction R01845. No gene is listed for this step.
11. Sedoheptulose 7-phosphate + D-Glyceraldehyde 3-phosphate <=> D-Ribose 5-phosphate + D-Xylulose 5-phosphate. Reaction R01641 (J1M35_01310), as in step 3 of reaction sequence 2.
12. D-Ribose 5-phosphate <=> D-Ribulose 5-phosphate. Reaction R01056 (rpiA), as in step 5 of reaction sequence 2.
13. From the product of step 11: D-Xylulose 5-phosphate <=> D-Ribulose 5-phosphate. Reaction R01529 (rpe), as in step 4 of reaction sequence 2.
14. D-Ribulose 5-phosphate <=> D-Ribulose 1,5-bisphosphate. Reaction R01523. No gene is listed for this step.

Reaction sequence 5 (genes listed for only part of it)
1. Acetyl-CoA <=> Pyruvate. 2 Reduced ferredoxin + Acetyl-CoA + CO2 + 2 H+ <=> 2 Oxidized ferredoxin + Pyruvate + CoA (R01196, EC 1.2.7.11). Catalysed by 2-oxoglutarate/2-oxoacid ferredoxin oxidoreductase subunit alpha: J1M35_08510; 2-oxoglutarate/2-oxoacid ferredoxin oxidoreductase subunit beta: J1M35_08515.
2. Pyruvate <=> Phosphoenolpyruvate. ATP + Pyruvate + H2O <=> AMP + Phosphoenolpyruvate + Orthophosphate (R00199, EC 2.7.9.2). Catalysed by pyruvate, water dikinase: ppsA (J1M35_14550).
3. Phosphoenolpyruvate <=> Oxaloacetate. Reaction R00345. No gene is listed for this step.
4. Oxaloacetate <=> (S)-Malate. (S)-Malate + NAD+ <=> Oxaloacetate + NADH + H+ (R00342, EC 1.1.1.37). Catalysed by malate dehydrogenase: J1M35_12730.
5. (S)-Malate <=> Fumarate. (S)-Malate <=> Fumarate + H2O (R01082, EC 4.2.1.2). Catalysed by fumarate hydratase, class I: J1M35_14065; fumarate hydratase, class II: fumC (J1M35_14060).
6. Fumarate <=> Succinate. Quinone + Succinate <=> Hydroquinone + Fumarate (R02164, EC 1.3.5.1). Catalysed by succinate dehydrogenase flavoprotein subunit: J1M35_12750; succinate dehydrogenase iron-sulfur subunit: J1M35_12755; succinate dehydrogenase cytochrome b subunit: sdhC (J1M35_12740); succinate dehydrogenase membrane anchor subunit: sdhD (J1M35_12745).
7. Succinate <=> Succinyl-CoA. ATP + Succinate + CoA <=> ADP + Orthophosphate + Succinyl-CoA (R00405, EC 6.2.1.5). Catalysed by succinyl-CoA synthetase alpha subunit: sucD (J1M35_01200); succinyl-CoA synthetase beta subunit: sucC (J1M35_01195).
8. Succinyl-CoA <=> 2-Oxoglutarate. 2 Reduced ferredoxin + Succinyl-CoA + CO2 + 2 H+ <=> 2 Oxidized ferredoxin + 2-Oxoglutarate + CoA (R01197, EC 1.2.7.11, 1.2.7.3). Catalysed by 2-oxoglutarate/2-oxoacid ferredoxin oxidoreductase subunit alpha: J1M35_08510; 2-oxoglutarate/2-oxoacid ferredoxin oxidoreductase subunit beta: J1M35_08515.
9. 2-Oxoglutarate <=> Isocitrate. Isocitrate + NADP+ <=> 2-Oxoglutarate + CO2 + NADPH + H+ (R00267, EC 1.1.1.42). Catalysed by isocitrate dehydrogenase: icd (J1M35_16690), J1M35_16700.
10. Isocitrate <=> cis-Aconitate. Isocitrate <=> cis-Aconitate + H2O (R01900, EC 4.2.1.3). Catalysed by aconitate hydratase: J1M35_12485; aconitate hydratase 2 / 2-methylisocitrate dehydratase: acnB (J1M35_12715).
11. cis-Aconitate <=> Citrate. Citrate <=> cis-Aconitate + H2O (R01325, EC 4.2.1.3). Catalysed by aconitate hydratase: J1M35_12485; aconitate hydratase 2 / 2-methylisocitrate dehydratase: acnB.
12. Citrate <=> (3S)-Citryl-CoA. Reaction R01322. No gene is listed for this step.
13. (3S)-Citryl-CoA <=> Oxaloacetate + Acetyl-CoA. Reaction R00354. No gene is listed for this step.

Reaction sequence 6
1. Phenylacetic acid <=> Phenylacetyl-CoA. ATP + Phenylacetic acid + CoA <=> AMP + Diphosphate + Phenylacetyl-CoA (R02539, EC 6.2.1.30). Catalysed by phenylacetate-CoA ligase: paaF (J1M35_04410).
2. Phenylacetyl-CoA <=> 2-(1,2-Epoxy-1,2-dihydrophenyl)acetyl-CoA. Phenylacetyl-CoA + Oxygen + NADPH + H+ <=> 2-(1,2-Epoxy-1,2-dihydrophenyl)acetyl-CoA + H2O + NADP+ (R09838, EC 1.14.13.149). Catalysed by ring-1,2-phenylacetyl-CoA epoxidase subunit PaaA: paaA (J1M35_03335); ring-1,2-phenylacetyl-CoA epoxidase subunit PaaB: paaB (J1M35_03330); ring-1,2-phenylacetyl-CoA epoxidase subunit PaaC: paaC (J1M35_03325); ring-1,2-phenylacetyl-CoA epoxidase subunit PaaD: paaJ (J1M35_03320); ring-1,2-phenylacetyl-CoA epoxidase subunit PaaE: paaK (J1M35_03315).
3. 2-(1,2-Epoxy-1,2-dihydrophenyl)acetyl-CoA <=> 2-Oxepin-2(3H)-ylideneacetyl-CoA (R09837, EC 5.3.3.18). Catalysed by 2-(1,2-epoxy-1,2-dihydrophenyl)acetyl-CoA isomerase: J1M35_04400.
4. 2-Oxepin-2(3H)-ylideneacetyl-CoA <=> 3-Oxo-5,6-dehydrosuberyl-CoA semialdehyde. 2-Oxepin-2(3H)-ylideneacetyl-CoA + H2O <=> 3-Oxo-5,6-dehydrosuberyl-CoA semialdehyde (R09836, EC 3.3.2.12). Catalysed by oxepin-CoA hydrolase / 3-oxo-5,6-dehydrosuberyl-CoA semialdehyde dehydrogenase: paaZ (J1M35_08935).
5. 3-Oxo-5,6-dehydrosuberyl-CoA semialdehyde <=> 3-Oxo-5,6-dehydrosuberyl-CoA. 3-Oxo-5,6-dehydrosuberyl-CoA semialdehyde + NADP+ + H2O <=> 3-Oxo-5,6-dehydrosuberyl-CoA + NADPH + H+ (R09820, EC 1.2.1.91). Catalysed by oxepin-CoA hydrolase / 3-oxo-5,6-dehydrosuberyl-CoA semialdehyde dehydrogenase: paaZ.
6. 3-Oxo-5,6-dehydrosuberyl-CoA <=> 5-Carboxy-2-pentenoyl-CoA. 3-Oxo-5,6-dehydrosuberyl-CoA + CoA <=> 5-Carboxy-2-pentenoyl-CoA + Acetyl-CoA (R09839, EC 2.3.1.223). Catalysed by 2-(1,2-epoxy-1,2-dihydrophenyl)acetyl-CoA isomerase: J1M35_04400.
7. 5-Carboxy-2-pentenoyl-CoA <=> (3S)-3-Hydroxyadipyl-CoA. 5-Carboxy-2-pentenoyl-CoA + H2O <=> (3S)-3-Hydroxyadipyl-CoA (R06942, EC 4.2.1.17). Catalysed by enoyl-CoA hydratase: J1M35_04395; 3-hydroxyacyl-CoA dehydrogenase / enoyl-CoA hydratase / 3-hydroxybutyryl-CoA epimerase: J1M35_18975.
8. (3S)-3-Hydroxyadipyl-CoA <=> 3-Oxoadipyl-CoA. (3S)-3-Hydroxyadipyl-CoA + NAD+ <=> 3-Oxoadipyl-CoA + NADH + H+ (R06941, EC 1.1.1.157, 1.1.1.35). Catalysed by 3-hydroxybutyryl-CoA dehydrogenase: J1M35_14255, J1M35_19145; 3-hydroxyacyl-CoA dehydrogenase / enoyl-CoA hydratase / 3-hydroxybutyryl-CoA epimerase: J1M35_18975.
9. 3-Oxoadipyl-CoA <=> Succinyl-CoA. Succinyl-CoA + Acetyl-CoA <=> CoA + 3-Oxoadipyl-CoA (R00829, EC 2.3.1.16, 2.3.1.174). Catalysed by acetyl-CoA acyltransferase: J1M35_09765, J1M35_18645; 3-oxoadipyl-CoA thiolase: pcaF (J1M35_16335).

Reaction sequence 7 (genes listed for only part of it)
1. beta-D-Glucose 6-phosphate <=> D-Glucono-1,5-lactone 6-phosphate. Reaction R02736 or R10907. No gene is listed for this step.
2. D-Glucono-1,5-lactone 6-phosphate <=> 6-Phospho-D-gluconate. Reaction R02035. No gene is listed for this step.
3. 6-Phospho-D-gluconate <=> D-Ribulose 5-phosphate. Reaction R01528 or R10221. No gene is listed for this step.
4. D-Ribulose 5-phosphate <=> D-Xylulose 5-phosphate. Reaction R01529 (rpe), as in step 4 of reaction sequence 2.
5. From the product of step 3: D-Ribulose 5-phosphate <=> D-Ribose 5-phosphate. Reaction R01056 (rpiA), as in step 5 of reaction sequence 2.
6. D-Ribose 5-phosphate + D-Xylulose 5-phosphate <=> Sedoheptulose 7-phosphate + D-Glyceraldehyde 3-phosphate. Reaction R01641 (J1M35_01310), as in step 3 of reaction sequence 2.
7. Sedoheptulose 7-phosphate + D-Glyceraldehyde 3-phosphate <=> D-Erythrose 4-phosphate + D-Fructose 6-phosphate. Reaction R08575 (tal), as in step 2 of reaction sequence 2.
8. D-Erythrose 4-phosphate + D-Xylulose 5-phosphate <=> D-Fructose 6-phosphate + D-Glyceraldehyde 3-phosphate. Reaction R01067 (J1M35_01310), as in step 1 of reaction sequence 2.
9. D-Fructose 6-phosphate <=> alpha-D-Glucose 6-phosphate. alpha-D-Glucose 6-phosphate <=> D-Fructose 6-phosphate (R13199, EC 5.3.1.9). Catalysed by glucose-6-phosphate isomerase: pgi (J1M35_04890).
10. alpha-D-Glucose 6-phosphate <=> beta-D-Glucose 6-phosphate (R02739, EC 5.1.3.15, 5.3.1.9). Catalysed by glucose-6-phosphate 1-epimerase: J1M35_03995; glucose-6-phosphate isomerase: pgi.

Reaction sequence 8 (genes listed for only part of it)
1. L-Lysine <=> 5-Aminopentanamide. Reaction R00449. No gene is listed for this step.
2. 5-Aminopentanamide <=> 5-Aminopentanoate. Reaction R02273. No gene is listed for this step.
3. 5-Aminopentanoate <=> 5-Oxopentanoate. 5-Aminopentanoate + 2-Oxoglutarate <=> 5-Oxopentanoate + L-Glutamate (R02274, EC 2.6.1.48). Catalysed by 5-aminovalerate/4-aminobutyrate aminotransferase: gabT (J1M35_01705).
4. 5-Oxopentanoate <=> Glutarate. 5-Oxopentanoate + NAD+ + H2O <=> Glutarate + NADH + H+ (R02401, EC 1.2.1.20). Catalysed by succinate-semialdehyde dehydrogenase / glutarate-semialdehyde dehydrogenase: J1M35_02380, J1M35_16085.
5. Glutarate + 2-Oxoglutarate <=> (S)-2-Hydroxyglutarate + Succinate. Reaction R12216. No gene is listed for this step.
6. (S)-2-Hydroxyglutarate <=> 2-Oxoglutarate. Reaction R12217. No gene is listed for this step.
7. From the product of step 4: Glutarate <=> Glutaryl-CoA. Glutarate + Succinyl-CoA <=> Glutaryl-CoA + Succinate (R13035, EC 2.8.3.-). Catalysed by glutaryl-CoA transferase: J1M35_03645, J1M35_19830.
8. Glutaryl-CoA <=> Crotonoyl-CoA. Glutaryl-CoA + Electron-transferring flavoprotein <=> Crotonoyl-CoA + Reduced electron-transferring flavoprotein + CO2 (R02488, EC 1.3.8.6). Catalysed by glutaryl-CoA dehydrogenase: J1M35_07235.
9. Crotonoyl-CoA <=> (S)-3-Hydroxybutanoyl-CoA. (S)-3-Hydroxybutanoyl-CoA <=> Crotonoyl-CoA + H2O (R03026, EC 4.2.1.17). Catalysed by enoyl-CoA hydratase: J1M35_04395; 3-hydroxyacyl-CoA dehydrogenase / enoyl-CoA hydratase / 3-hydroxybutyryl-CoA epimerase: J1M35_18975.
10. (S)-3-Hydroxybutanoyl-CoA <=> Acetoacetyl-CoA. (S)-3-Hydroxybutanoyl-CoA + NAD+ <=> Acetoacetyl-CoA + NADH + H+ (R01975, EC 1.1.1.35). Catalysed by 3-hydroxyacyl-CoA dehydrogenase / enoyl-CoA hydratase / 3-hydroxybutyryl-CoA epimerase: J1M35_18975; 3-hydroxyacyl-CoA dehydrogenase: J1M35_09760, J1M35_18650.
11. Acetoacetyl-CoA <=> Acetyl-CoA. 2 Acetyl-CoA <=> CoA + Acetoacetyl-CoA (R00238, EC 2.3.1.16, 2.3.1.9). Catalysed by acetyl-CoA C-acetyltransferase: J1M35_09765, J1M35_12960, J1M35_13215, J1M35_18985, J1M35_20330; acetyl-CoA acyltransferase: J1M35_09765, J1M35_18645.

Reaction sequence 9 (genes listed for only part of it)
1. Nitrate <=> Nitrite. Nitrite + Acceptor + H2O <=> Nitrate + Reduced acceptor (R00798, EC 1.7.99.-). Catalysed by nitrate reductase (cytochrome): napA (J1M35_03505); nitrate reductase (cytochrome), electron transfer subunit: J1M35_03485.
* Alternative to step 1: Nitrate => Nitrite. 2 Ferrocytochrome + Nitrate <=> 2 Ferricytochrome + Nitrite + H2O (R03071, EC 1.9.6.1). Catalysed by nitrate reductase (cytochrome): napA.
2. Nitrite <=> Nitric oxide. Nitric oxide + H2O + Ferricytochrome c <=> Nitrite + Ferrocytochrome c + H+ (R00783, EC 1.7.2.1). Catalysed by nitrite reductase (NO-forming) / hydroxylamine reductase: J1M35_09010. Alternatively: Nitric oxide + H2O + Oxidized azurin <=> Nitrite + Reduced azurin + H+ (R00785, EC 1.7.2.1). Catalysed by nitrite reductase (NO-forming) / hydroxylamine reductase: J1M35_09010.
3. Nitric oxide <=> Nitrous oxide. 2 Nitric oxide + 2 Ferrocytochrome c + 2 H+ <=> Nitrous oxide + 2 Ferricytochrome c + H2O (R00294, EC 1.7.2.5). Catalysed by nitric oxide reductase subunit C: J1M35_08945; nitric oxide reductase subunit B: J1M35_08950.
4. Nitrous oxide <=> Nitrogen. Reaction R02804. No gene is listed for this step.

Reaction sequence 10 (genes listed for only part of it)
1. Sulfate <=> Adenylyl sulfate. ATP + Sulfate <=> Diphosphate + Adenylyl sulfate (R00529, EC 2.7.7.4). Catalysed by sulfate adenylyltransferase subunit 1: J1M35_09085; sulfate adenylyltransferase subunit 2: cysD (J1M35_09090).
2. Adenylyl sulfate <=> 3'-Phosphoadenylyl sulfate. Reaction R00509. No gene is listed for this step.
3. 3'-Phosphoadenylyl sulfate <=> Sulfite. Thioredoxin + 3'-Phosphoadenylyl sulfate <=> Thioredoxin disulfide + Sulfite + Adenosine 3',5'-bisphosphate (R02021, EC 1.8.4.8). Catalysed by phosphoadenosine phosphosulfate reductase: J1M35_09095.
4. Sulfite <=> Hydrogen sulfide. Hydrogen sulfide + 3 NADP+ + 3 H2O <=> Sulfite + 3 NADPH + 3 H+ (R00858, EC 1.8.1.2). Catalysed by sulfite reductase (NADPH) flavoprotein alpha-component: J1M35_09060; sulfite reductase (NADPH) hemoprotein beta-component: J1M35_09105.

Reaction sequence 11 (genes listed for only part of it)
1. Catechol <=> cis,cis-Muconate. Reaction R00817. No gene is listed for this step.
2. cis,cis-Muconate <=> (S)-5-Oxo-2,5-dihydrofuran-2-acetate (R06989, EC 5.5.1.1). Catalysed by muconate cycloisomerase: J1M35_16365.
3. (S)-5-Oxo-2,5-dihydrofuran-2-acetate <=> 2-Oxo-2,3-dihydrofuran-5-acetate (R06990, EC 5.3.3.4). Catalysed by muconolactone D-isomerase: catC (J1M35_16360).
4. 2-Oxo-2,3-dihydrofuran-5-acetate <=> 3-Oxoadipate. 2-Oxo-2,3-dihydrofuran-5-acetate + H2O <=> 3-Oxoadipate (R02991, EC 3.1.1.24). Catalysed by 3-oxoadipate enol-lactonase: pcaD (J1M35_16350).

Reaction sequence 12 (genes listed for only part of it)
1. beta-D-Glucose 6-phosphate <=> D-Glucono-1,5-lactone 6-phosphate. Reaction R02736. No gene is listed for this step.
2. D-Glucono-1,5-lactone 6-phosphate <=> 6-Phospho-D-gluconate. Reaction R02035. No gene is listed for this step.
3. 6-Phospho-D-gluconate <=> 2-Dehydro-3-deoxy-6-phospho-D-gluconate. 6-Phospho-D-gluconate <=> 2-Dehydro-3-deoxy-6-phospho-D-gluconate + H2O (R02036, EC 4.2.1.12). Catalysed by phosphogluconate dehydratase: J1M35_16625.
4. 2-Dehydro-3-deoxy-6-phospho-D-gluconate <=> D-Glyceraldehyde 3-phosphate + Pyruvate (R05605, EC 4.1.2.14). Catalysed by 2-dehydro-3-deoxyphosphogluconate aldolase / (4S)-4-hydroxy-2-oxoglutarate aldolase: eda (J1M35_16620).

Reaction sequence 13 (genes listed for only part of it)
1. S,S-Dimethyl-beta-propiothetin <=> 3-(Methylthio)propanoate. Reaction R10333. No gene is listed for this step.
2. 3-(Methylthio)propanoate <=> 3-(Methylthio)propanoyl-CoA. ATP + 3-(Methylthio)propanoate + CoA <=> AMP + Diphosphate + 3-(Methylthio)propanoyl-CoA (R10820, EC 6.2.1.44). Catalysed by 3-(methylthio)propionyl---CoA ligase: J1M35_09715.
3. 3-(Methylthio)propanoyl-CoA <=> 3-(Methylthio)acryloyl-CoA. 3-(Methylthio)propanoyl-CoA + Acceptor <=> 3-(Methylthio)acryloyl-CoA + Reduced acceptor (R11130, EC 1.3.99.41). Catalysed by 3-(methylsulfanyl)propanoyl-CoA dehydrogenase: J1M35_11715, J1M35_18660.
4. 3-(Methylthio)acryloyl-CoA <=> Methanethiol + Acetaldehyde. Reaction R10936. No gene is listed for this step.

Further reactions
* Acetyl-CoA <=> Malonyl-CoA. ATP + Acetyl-CoA + HCO3- <=> ADP + Orthophosphate + Malonyl-CoA (R00742, EC 6.4.1.2). Catalysed by acetyl-CoA carboxylase, biotin carboxylase subunit: accC (J1M35_17290); acetyl-CoA carboxylase carboxyl transferase subunit alpha: J1M35_05160; acetyl-CoA carboxylase carboxyl transferase subunit beta: J1M35_11825; acetyl-CoA carboxylase biotin carboxyl carrier protein: J1M35_17295.
* 3-Hydroxypropionyl-CoA <=> Propenoyl-CoA. 3-Hydroxypropionyl-CoA <=> Propenoyl-CoA + H2O (R03045, EC 4.2.1.17). Catalysed by enoyl-CoA hydratase: J1M35_04395; 3-hydroxyacyl-CoA dehydrogenase / enoyl-CoA hydratase / 3-hydroxybutyryl-CoA epimerase: J1M35_18975.
* Propenoyl-CoA <=> Propanoyl-CoA. Propanoyl-CoA + NADP+ <=> Propenoyl-CoA + NADPH + H+ (R00919, EC 1.3.1.-). Catalysed by acrylyl-CoA reductase (NADPH): J1M35_14170.
* Propanoyl-CoA <=> (S)-Methylmalonyl-CoA. ATP + Propanoyl-CoA + HCO3- <=> ADP + Orthophosphate + (S)-Methylmalonyl-CoA (R01859, EC 6.4.1.3). Catalysed by propionyl-CoA carboxylase alpha subunit: J1M35_08460; propionyl-CoA carboxylase beta subunit: J1M35_08450.
* (R)-Methylmalonyl-CoA <=> Succinyl-CoA (R00833, EC 5.4.99.2). Catalysed by methylmalonyl-CoA mutase: scpA (J1M35_08435).
* 3-Methylfumaryl-CoA <=> (3S)-Citramalyl-CoA. 3-Methylfumaryl-CoA + H2O <=> (3S)-Citramalyl-CoA (R09282, EC 4.2.1.153). Catalysed by 3-methylfumaryl-CoA hydratase: J1M35_12325.
* Acetoacetyl-CoA <=> (R)-3-Hydroxybutanoyl-CoA. (R)-3-Hydroxybutanoyl-CoA + NADP+ <=> Acetoacetyl-CoA + NADPH + H+ (R01977, EC 1.1.1.36). Catalysed by acetoacetyl-CoA reductase: phbB (J1M35_12955).
* Oxaloacetate + Acetyl-CoA <=> Citrate. Citrate + CoA <=> Acetyl-CoA + H2O + Oxaloacetate (R00351, EC 2.3.3.1). Catalysed by citrate synthase: gltA (J1M35_12765).
* Isocitrate <=> Oxalosuccinate. Isocitrate + NADP+ <=> Oxalosuccinate + NADPH + H+ (R01899, EC 1.1.1.42). Catalysed by isocitrate dehydrogenase: icd, J1M35_16700.
* Oxalosuccinate <=> 2-Oxoglutarate. Oxalosuccinate <=> 2-Oxoglutarate + CO2 (R00268, EC 1.1.1.42). Catalysed by isocitrate dehydrogenase: icd, J1M35_16700.
* 2-Oxoglutarate <=> L-Glutamate. L-Glutamate + NADP+ + H2O <=> 2-Oxoglutarate + Ammonia + NADPH + H+ (R00248, EC 1.4.1.13, 1.4.1.3, 1.4.1.4). Catalysed by glutamate dehydrogenase (NAD(P)+): J1M35_00480; glutamate dehydrogenase (NADP+): gdhA (J1M35_04015); glutamate synthase (NADPH) large chain: J1M35_03815; glutamate synthase (NADPH) small chain: J1M35_03825.
* Delta1-Piperideine-2-carboxylate <=> L-Pipecolate. L-Pipecolate + NADP+ <=> Delta1-Piperideine-2-carboxylate + NADPH + H+ (R02203, EC 1.5.1.1). Catalysed by 1-piperideine-2-carboxylate/1-pyrroline-2-carboxylate reductase [NAD(P)H]: J1M35_04290.
* L-2-Aminoadipate 6-semialdehyde <=> L-2-Aminoadipate (R13037). Catalysed by L-aminoadipate-semialdehyde dehydrogenase: J1M35_17410.
* Glycine <=> L-Serine. 5,10-Methylenetetrahydrofolate + Glycine + H2O <=> Tetrahydrofolate + L-Serine (R00945, EC 2.1.2.1). Catalysed by glycine hydroxymethyltransferase: J1M35_12245.
* Hydroxypyruvate <=> D-Glycerate. D-Glycerate + NAD+ <=> Hydroxypyruvate + NADH + H+ (R01388, EC 1.1.1.81). Catalysed by glyoxylate/hydroxypyruvate/2-ketogluconate reductase: J1M35_12455.
* D-Glycerate <=> 2-Phospho-D-glycerate. D-Glycerate + ATP <=> 2-Phospho-D-glycerate + ADP (R08572, EC 2.7.1.165). Catalysed by glycerate 2-kinase: J1M35_06225.
* 2-Phospho-D-glycerate <=> Phosphoenolpyruvate. 2-Phospho-D-glycerate <=> Phosphoenolpyruvate + H2O (R00658, EC 4.2.1.11). Catalysed by enolase 1/2/3: eno (J1M35_09470).
* trans-3-Hydroxycinnamate <=> trans-2,3-Dihydroxycinnamate. trans-3-Hydroxycinnamate + Oxygen + NADH + H+ <=> trans-2,3-Dihydroxycinnamate + H2O + NAD+ (R06787, EC 1.14.13.127). Catalysed by 3-(3-hydroxy-phenyl)propionate hydroxylase: J1M35_11440.
* Acetate <=> Acetyl-CoA. ATP + Acetate + CoA <=> AMP + Diphosphate + Acetyl-CoA (R00235, EC 6.2.1.1). Catalysed by acetyl-CoA synthetase: J1M35_11890, acs (J1M35_14055).
* Formate + Tetrahydrofolate <=> 10-Formyltetrahydrofolate. Tetrahydrofolate + Formate + ATP <=> ADP + Orthophosphate + 10-Formyltetrahydrofolate (R00943, EC 6.3.4.3). Catalysed by formate--tetrahydrofolate ligase: J1M35_07350.
* 10-Formyltetrahydrofolate <=> 5,10-Methenyltetrahydrofolate. 5,10-Methenyltetrahydrofolate + H2O <=> 10-Formyltetrahydrofolate + H+ (R01655, EC 3.5.4.9). Catalysed by methylenetetrahydrofolate dehydrogenase (NADP+) / methenyltetrahydrofolate cyclohydrolase: J1M35_11640.
* 5,10-Methenyltetrahydrofolate <=> 5,10-Methylenetetrahydrofolate. 5,10-Methylenetetrahydrofolate + NADP+ <=> 5,10-Methenyltetrahydrofolate + NADPH (R01220, EC 1.5.1.5). Catalysed by methylenetetrahydrofolate dehydrogenase (NADP+) / methenyltetrahydrofolate cyclohydrolase: J1M35_11640.
* 5,10-Methylenetetrahydrofolate <=> 5-Methyltetrahydrofolate. 5-Methyltetrahydrofolate + NAD+ <=> 5,10-Methylenetetrahydrofolate + NADH + H+ (R07168, EC 1.5.1.54). Catalysed by methylenetetrahydrofolate reductase (NADH): metF (J1M35_03300).
* (2R)-3-Sulfolactate <=> 3-Sulfopyruvate. (2R)-3-Sulfolactate + NAD+ <=> 3-Sulfopyruvate + NADH + H+ (R07136, EC 1.1.1.37). Catalysed by malate dehydrogenase: J1M35_12730.
* L-Aspartate <=> 4-Phospho-L-aspartate. ATP + L-Aspartate <=> ADP + 4-Phospho-L-aspartate (R00480, EC 2.7.2.4). Catalysed by aspartate kinase: J1M35_05175.
* 4-Phospho-L-aspartate <=> L-Aspartate 4-semialdehyde. L-Aspartate 4-semialdehyde + Orthophosphate + NADP+ <=> 4-Phospho-L-aspartate + NADPH + H+ (R02291, EC 1.2.1.11). Catalysed by aspartate-semialdehyde dehydrogenase: asd (J1M35_11795).
* 3-Oxopropanoate <=> Acetyl-CoA. 3-Oxopropanoate + CoA + NAD+ <=> Acetyl-CoA + CO2 + NADH + H+ (R00705, EC 1.2.1.18, 1.2.1.27). Catalysed by malonate-semialdehyde dehydrogenase (acetylating) / methylmalonate-semialdehyde dehydrogenase: J1M35_01395.
* 3-Oxopropanoate <=> Acetyl-CoA. 3-Oxopropanoate + CoA + NADP+ <=> Acetyl-CoA + CO2 + NADPH + H+ (R00706, EC 1.2.1.18). Catalysed by malonate-semialdehyde dehydrogenase (acetylating) / methylmalonate-semialdehyde dehydrogenase: J1M35_01395.
* (S)-Malate <=> Pyruvate + CO2. (S)-Malate + NADP+ <=> Pyruvate + CO2 + NADPH + H+ (R00216, EC 1.1.1.40). Catalysed by malate dehydrogenase (oxaloacetate-decarboxylating)(NADP+): J1M35_01035, J1M35_17580.
* Thiosulfate <=> Sulfate. Thiosulfate + 5 H2O + 8 Ferricytochrome c <=> 2 Sulfate + 8 Ferrocytochrome c + 10 H+ (R10151). Catalysed by L-cysteine S-thiosulfotransferase: soxA (J1M35_04745); L-cysteine S-thiosulfotransferase: soxX (J1M35_04750); S-sulfosulfanyl-L-cysteine sulfohydrolase: soxB (J1M35_04755); sulfane dehydrogenase subunit SoxC: soxC (J1M35_04725); sulfur-oxidizing protein SoxY: soxY (J1M35_04735); sulfur-oxidizing protein SoxZ: soxZ (J1M35_04740); S-disulfanyl-L-cysteine oxidoreductase SoxD: J1M35_04730.
* Hydrogen sulfide <=> Sulfur. Hydrogen sulfide + 2 Ferricytochrome c <=> Sulfur + 2 Ferrocytochrome c + 2 H+ (R09499, EC 1.8.2.3). Catalysed by sulfide dehydrogenase [flavocytochrome c] flavoprotein chain: J1M35_04685; cytochrome subunit of sulfide dehydrogenase: J1M35_04680.
* (Z)-But-2-ene-1,2,3-tricarboxylate <=> (2S,3R)-3-Hydroxybutane-1,2,3-tricarboxylate. (2S,3R)-3-Hydroxybutane-1,2,3-tricarboxylate <=> (Z)-But-2-ene-1,2,3-tricarboxylate + H2O (R04425, EC 4.2.1.99). Catalysed by aconitate hydratase 2 / 2-methylisocitrate dehydratase: acnB; aconitate hydratase A / 2-methylisocitrate dehydratase: J1M35_12485.
* Acetaldehyde <=> Acetate. Acetaldehyde + NAD+ + H2O <=> Acetate + NADH + H+ (R00710, EC 1.2.1.3). Catalysed by aldehyde dehydrogenase (NAD+): J1M35_13685; alcohol / (R,R)-butanediol / aldehyde dehydrogenase: J1M35_02385.
* Glycolate <=> Glyoxylate. Glycolate + NADP+ <=> Glyoxylate + NADPH + H+ (R00465, EC 1.1.1.79). Catalysed by glyoxylate/hydroxypyruvate/2-ketogluconate reductase: J1M35_12455.
* Glycolate <=> Glyoxylate. Glycolate + Oxygen <=> Glyoxylate + Hydrogen peroxide (R00475, EC 1.1.3.15). Catalysed by glycolate dehydrogenase FAD-linked subunit: J1M35_01010; glycolate dehydrogenase FAD-binding subunit: glcE (J1M35_02260); glycolate dehydrogenase iron-sulfur subunit: glcF (J1M35_02265).
* Glycolate <=> Glyoxylate. Glycolate + Acceptor <=> Glyoxylate + Reduced acceptor (R00476, EC 1.1.99.14). Catalysed by glycolate dehydrogenase FAD-linked subunit: J1M35_01010; glycolate dehydrogenase FAD-binding subunit: glcE; glycolate dehydrogenase iron-sulfur subunit: glcF.
* Fumarate + Acetoacetate <=> 4-Fumarylacetoacetate. Acetoacetate + Fumarate <=> 4-Fumarylacetoacetate + H2O (R01364, EC 3.7.1.2). Catalysed by fumarylacetoacetase: fahA (J1M35_06850); fumarylacetoacetate (FAA) hydrolase: J1M35_19300.
* (S)-Malate <=> Glyoxylate. (S)-Malate + CoA <=> Acetyl-CoA + H2O + Glyoxylate (R00472, EC 2.3.3.9). Catalysed by malate synthase: J1M35_02625.
* Pyruvate <=> Phosphoenolpyruvate. ATP + Pyruvate <=> ADP + Phosphoenolpyruvate (R00200, EC 2.7.1.40). Catalysed by pyruvate kinase: pyk (J1M35_01540).
* Phosphonoacetaldehyde <=> Acetaldehyde. Phosphonoacetaldehyde + H2O <=> Acetaldehyde + Orthophosphate (R00747, EC 3.11.1.1). Catalysed by phosphonoacetaldehyde hydrolase: J1M35_12110.
* Pyruvate <=> Acetyl-CoA. Pyruvate + CoA + NAD+ <=> Acetyl-CoA + CO2 + NADH + H+ (R00209, EC 1.2.1.104). Catalysed by pyruvate dehydrogenase E1 component: mdeB (J1M35_02580), aceE (J1M35_11625); dihydrolipoyl dehydrogenase: lpdA (J1M35_11610), lpdA (J1M35_15250); pyruvate dehydrogenase E2 component (dihydrolipoyllysine-residue acetyltransferase): aceF (J1M35_11620).
* Succinate semialdehyde <=> Succinate. Succinate semialdehyde + NAD+ + H2O <=> Succinate + NADH + H+ (R00713, EC 1.2.1.16). Catalysed by succinate-semialdehyde dehydrogenase / glutarate-semialdehyde dehydrogenase: J1M35_02380, J1M35_16085.

This pathway is Microbial metabolism in diverse environments - Ottowia testudinis.
KEGG pathway otd01120
Class: Pathway map
